Cardiolipin Biosynthesis CL(a-13:0/a-17:0/i-19:0/24:0) (SMP0418989)

Organism: Mus musculus
Category: Metabolite Pathway / Metabolic

Description
Cardiolipin (CL) is an important component of the inner mitochondrial membrane where it constitutes about 20% of the total lipid composition. It is essential for the optimal function of numerous enzymes that are involved in mitochondrial energy metabolism (Wikipedia). Cardiolipin biosynthesis occurs mainly in the mitochondria, but there also exists an alternative synthesis route for CDP-diacylglycerol that takes place in the endoplasmic reticulum. This second route may supplement this pathway. All membrane-localized enzymes are coloured dark green in the image. First, dihydroxyacetone phosphate (or glycerone phosphate) from glycolysis is used by the cytosolic enzyme glycerol-3-phosphate dehydrogenase [NAD(+)] to synthesize sn-glycerol 3-phosphate. Second, the mitochondrial outer membrane enzyme glycerol-3-phosphate acyltransferase esterifies an acyl-group to the sn-1 position of sn-glycerol 3-phosphate to form 1-acyl-sn-glycerol 3-phosphate (lysophosphatidic acid or LPA). Third, the enzyme 1-acyl-sn-glycerol-3-phosphate acyltransferase converts LPA into phosphatidic acid (PA or 1,2-diacyl-sn-glycerol 3-phosphate) by esterifying an acyl-group to the sn-2 position of the glycerol backbone. PA is then transferred to the inner mitochondrial membrane to continue cardiolipin synthesis. Fourth, magnesium-dependent phosphatidate cytidylyltransferase catalyzes the conversion of PA into CDP-diacylglycerol. Fifth, CDP-diacylglycerol--glycerol-3-phosphate 3-phosphatidyltransferase synthesizes phosphatidylglycerophosphate (PGP). Sixth, phosphatidylglycerophosphatase and protein-tyrosine phosphatase dephosphorylates PGP to form phosphatidylglycerol (PG). Last, cardiolipin synthase catalyzes the synthesis of cardiolipin by transferring a phosphatidyl group from a second CDP-diacylglycerol to PG. It requires a divalent metal cation cofactor.

References
PMID 3027100, PMID 3755721, PMID 3015943, PMID 1721057, PMID 16682971, PMID 16141072